2026093.4 (emmamglass/bacterialvaginosis_interactions): Reactions with no subsystem
Organism: Bifidobacteriaceae bacterium NR016
91 reactions and 42 genes.
The model names genes by KEGG entries, such as pmob:HG718_01310. These are probably homologs, not this organism's own genes.

1. ATP:adenylylsulfate 3'-phosphotransferase (rxn03372_c), EC 2.7.1.25
   Adenylylselenate + ATP ⇌ 3'-Phosphoadenylylselenate + ADP + H+  (cytosol)
   Genes: pmob:HG718_01310 or rpe:RPE_1761 or pcay:FRD00_13355 or nio:NITINOP_1277 or rpd:RPD_1153

2. Alpha-Amylase, Amy3, Putative / 1,4-Alpha-D-Glucan Glucanohydrolase, Putative (rxn31228_c), EC 3.2.1.1
   Starch ⇌ Dextrin  (cytosol)
   Genes: lfb:C1X05_08485 or gva:HMPREF0424_0609 or gva:HMPREF0424_1294

3. Os03g0599800 protein (rxn21936_c), EC 5.4.99.30
   UDP-L-arabinofuranose ⇌ UDP-L-arabinose  (cytosol)
   Genes: lacy:A4V08_23345 or gva:HMPREF0424_1179

4. O3-Acetyl-L-serine acetate-lyase (adding hydrogen sulfide) (rxn33241_c), EC 2.5.1.47, 2.5.1.49
   H2S2O3 + O-Acetyl-L-serine + trdrd ⇌ Acetate + Sulfite + L-Cysteine + H+ + trdox  (cytosol)
   Genes: gva:HMPREF0424_0549 or pfla:Pflav_073950 or gva:HMPREF0424_0640

5. Hydrogen Sulfide Nadp Oxidoreductase (rxn31408_c)
   3 H2O + NADP + H2S ⇌ NADPH + 5 H+ + Sulfite  (cytosol)

6. Protein biosynthesis (protein_rxn)
   0.05 L-Histidine + 0.5 L-Alanine + 0.25 L-Arginine + 0.5 L-Asparagine + 0.5 L-Aspartate + 0.05 L-Cysteine + 0.25 L-Glutamine + 0.5 L-Glutamate + 0.5 Glycine + 0.5 L-Isoleucine + 0.5 L-Leucine + 0.5 L-Lysine + 0.25 L-Methionine + 0.5 L-Phenylalanine + 0.25 L-Proline + 0.5 L-Serine + 0.5 L-Threonine + 0.05 L-Tryptophan + 0.25 L-Tyrosine + 0.5 L-Valine + H2O + 20 ATP → Protein biosynthesis + 20 ADP + 20 Phosphate  (cytosol)

7. Biomass Reaction (biomass_GmPos)
   0.4 Protein biosynthesis + 0.15 RNA transcription + 0.05 DNA replication + 0.05 Lipid + 0.2 Cell Wall polymer + 0.2 Cofactor Pool + 20 H2O + 20 ATP → Biomass + 20 ADP + 20 Phosphate  (cytosol)

8. Pled (rxn26310_c), EC 2.7.7.65
   2 GTP ⇌ cdiGMP + 2 PPi + 2 H+  (cytosol)
   Genes: gba:J421_2715 or pcay:FRD00_28285 or mbu:Mbur_1899 or bmx:BMS_2753 or arp:NIES39_J01280 or cpaf:C6V80_04745

9. CTP:tRNA cytidylyltransferase (rxn16221_c), EC 2.7.7.72
   tRNA with a 3' cytidine + CTP ⇌ tRNA with a 3' CC + PPi + H+  (cytosol)
   Genes: pwo:UX70_C0001G1001 or chu:CHU_2535

10. ATP:tRNA adenylyltransferase (rxn16223_c), EC 2.7.7.72
   tRNA with a 3' CC + ATP ⇌ tRNA with a 3' CCA end + PPi + H+  (cytosol)
   Genes: pwo:UX70_C0001G1001 or chu:CHU_2535

11. Atp:L-Selenomethione S-Adenosyltransferase (rxn03264_c), EC 2.5.1.6
   H2O + ATP + Selenomethionine ⇌ Se-Adenosylselenomethionine + Phosphate + PPi + H+  (cytosol)
   Genes: gva:HMPREF0424_0913 or geq:CG018_04705

12. N-Acetylmuramoyl-Ala amidohydrolase (rxn02875_c), EC 3.5.1.28
   N-Acetylmuramoyl-Ala + H2O ⇌ N-Acetyl-D-muramoate + L-Alanine  (cytosol)
   Genes: lcu:PL11_004855 or lagl:BEN83_03485 or cth:Cthe_0605 or aur:HMPREF9243_1865

13. aminopeptidase (ala-gln) (rxn30241_c)
   L-ala-L-gln + H2O ⇌ L-Alanine + L-Glutamine  (cytosol)

14. aminopeptidase (met-ala) (rxn30247_c)
   L-met-L-ala + H2O ⇌ L-Alanine + L-Methionine  (cytosol)

15. aminopeptidase (ala-leu) (rxn30240_c)
   L-ala-L-leu + H2O ⇌ L-Alanine + L-Leucine  (cytosol)

16. aminopeptidase (ala-his) (rxn30239_c)
   L-ala-L-his + H2O ⇌ L-Alanine + L-Histidine  (cytosol)

17. para-aminobenzoate synthetase component II (rxn11258_c)
   L-Glutamine + Chorismate → Pyruvate + L-Glutamate + H+ + ABEE  (cytosol)

18. (S)-2-Acetolactate pyruvate-lyase (carboxylating) (rxn34626_c), EC 2.2.1.6
   2-Hydroxyethyl-ThPP + Pyruvate ⇌ (2S)-2-hydroxy-2-methyl-3-oxobutanoate + TPP  (cytosol)
   Genes: gva:HMPREF0424_1043

19. (S)-2-Aceto-2-hydroxybutanoate pyruvate-lyase (carboxylating) (rxn31792_c), EC 2.2.1.6
   2-Oxobutyrate + 2-Hydroxyethyl-ThPP ⇌ 2-Aceto-2-hydroxybutanoate + TPP  (cytosol)
   Genes: gva:HMPREF0424_1043

20. 2-Acetolactate pyruvate-lyase (carboxylating) (rxn33391_c), EC 2.2.1.6
   Pyruvate + 2-Hydroxyethyl-ThPP ⇌ TPP + ALCTT  (cytosol)
   Genes: gva:HMPREF0424_1043

21. Pyruvate Oxidase (2) (rxn10878_c)
   H2O + 1.5 O2 + Phosphate + Pyruvate + H+ ⇌ CO2 + 2 H2O2 + Acetylphosphate  (cytosol)

22. Cofactor Pool (cofactor_rxn)
   0.005 Ca2+ + 0.005 BIOT + 0.005 PAN + 0.005 Pyridoxol + 0.005 Folate + 0.005 Nicotinamide + 0.005 ABEE + 0.005 Riboflavin + 0.005 Thiamin + 0.005 Co2+ + 0.005 Mn2+ + 0.005 Mg + 0.005 Na+ + 0.005 Fe2+ + 0.005 K+ + 0.005 Cl- + 0.005 Acetyl-CoA + 0.0005 CoA + 0.0005 FAD + 0.005 NAD + 0.005 NADH + 0.005 NADP + 0.005 NADPH + 0.005 ATP + 0.005 ADP + 0.5 Phosphate + 0.005 PPi + 0.005 GTP + 0.005 GDP → Cofactor Pool  (cytosol)

23. biotin carboxylase (rxn34708_c), EC 6.3.4.14
   ATP + H2CO3 + Holo-[carboxylase] ⇌ Carboxybiotin-carboxyl-carrier protein + ADP + Phosphate + H+  (cytosol)
   Genes: gva:HMPREF0424_1199

24. dTDPglucose 4-epimerase (rxn32605_c), EC 5.1.3.2
   dTDPglucose ⇌ dTDP-galactose  (cytosol)
   Genes: gva:HMPREF0424_1119

25. R05617_c (rxn31476_c)
   14 Farnesylfarnesylgeraniol + 37 1-4-Dihydroxy-2-naphthoate ⇌ 47 2dmmq7 + 27 CO2 + 14 PPi + 135 H+  (cytosol)
   Genes: gva:HMPREF0424_0615

26. ATP:N-acetyl-D-glucosamine 1-phosphotransferase (rxn15882_c), EC 2.7.1.162
   ATP + N-Acetyl-beta-D-glucosamine ⇌ 2-acetamido-2-deoxy-1-O-phosphonato-alpha-D-glucopyranose + ADP + H+  (cytosol)
   Genes: mro:MROS_1678

27. Cyanoglycoside glucohydrolase (rxn32425_c), EC 3.2.1.21
   Cyanoglycoside + H2O ⇌ Cyanohydrin + D-Glucose  (cytosol)
   Genes: now:GBF35_11770 or noa:BKM31_32915

28. B-Galactosidase (rxn29965_c), EC 3.2.1.108, 3.2.1.23
   Galactose + D-Glucose → LACT + H2O  (cytosol)
   Genes: bbf:BBB_0459

29. Monocarboxylic acid amide amidohydrolase (rxn06522_c), EC 3.5.1.4
   Monocarboxylic acid amide + H2O ⇌ Carboxylic acid + NH3  (cytosol)
   Genes: lagg:B0E33_10030

30. tRNA-guanine:queuine tRNA-ribosyltransferase (rxn06485_c), EC 2.4.2.29
   Base Q + tRNA guanine ⇌ tRNA queuine + Guanine  (cytosol)
   Genes: gva:HMPREF0424_1343

31. Fructokinase (rxn33497_c), EC 2.7.1.1, 2.7.1.4
   ATP + D-Fructose ⇌ ADP + H+ + D-fructose-6-phosphate  (cytosol)
   Genes: gva:HMPREF0424_0462

32. Glucose 6-Phosphate Dehydrogenase (G6P-A) (rxn35355_c), EC 1.1.1.49
   NADP + 6-O-phosphonato-alpha-D-glucopyranose ⇌ NADPH + H+ + 6-phospho-D-glucono-1-5-lactone  (cytosol)
   Genes: gva:HMPREF0424_0185

33. RNA transcription (rna_rxn)
   0.5 CTP + 0.5 UTP + 2 ATP + 0.5 GTP + H2O → RNA transcription + 2 ADP + 2 Phosphate + PPi  (cytosol)

34. aminopeptidase (pro-gly) (rxn08133_c), EC 3.4.11.2
   L-Prolinylglycine + H2O → Glycine + 2 H+ + L-Proline  (cytosol)

35. Threonine dehydrogenase (rxn13847_c)
   Acetyl-CoA + Glycine + H2 → CoA + L-Threonine  (cytosol)

36. Sodium Pump (rxn18910_c), EC 3.6.3.9, 7.2.2.l
   H2O [extracellular] + 2 K+ [extracellular] + ATP [cytosol] + 3 Na+ [extracellular] ⇌ 2 K+ [cytosol] + ADP [cytosol] + Phosphate [cytosol] + H+ [cytosol] + 3 Na+ [cytosol]

37. DNA replication (dna_rxn)
   TTP + dATP + 0.5 dCTP + 0.5 dGTP + 4 ATP + H2O → DNA replication + 4 ADP + 4 Phosphate + PPi  (cytosol)

38. L-aspartate oxidase (rxn13812_c)
   FAD + L-Aspartate + Glycerone-phosphate → Quinolinate + 2 H2O + Phosphate + H+ + FADH2  (cytosol)

39. Nicotinate Nucleotide Pyrophosphate Phosphoribosyltransferase Carboxylating (rxn31437_c)
   H+ + 5 PRPP + 3 Quinolinate → 6 PPi + 13 CO + 3 Nicotinate ribonucleotide  (cytosol)

40. myristoyl-glycerol-3-phosphate O-acyltransferase (rxn10203_c), EC 2.3.1.15
   Glycerol-3-phosphate + Myristoyl-CoA ⇌ 1-tetradecanoyl-sn-glycerol 3-phosphate + CoA  (cytosol)

41. myristoyl-1-acylglycerol-3-phosphate O-acyltransferase (rxn10212_c), EC 2.3.1.51
   H+ + Myristoyl-CoA + 1-tetradecanoyl-sn-glycerol 3-phosphate ⇌ CoA + 1,2-ditetradecanoyl-sn-glycerol 3-phosphate  (cytosol)

42. CDP-Diacylglycerol pyrophostatase (n-C14:0) (rxn08200_c), EC 3.6.1.26
   CDP-1,2-ditetradecanoylglycerol + H2O ⇌ 1,2-ditetradecanoyl-sn-glycerol 3-phosphate + CMP + H+  (cytosol)

43. diacylglycerol kinase (n-C14:0) (rxn08295_c), EC 2.7.1.107
   ATP + 1,2-Diacyl-sn-glycerol ditetradecanoyl ⇌ ADP + 1,2-ditetradecanoyl-sn-glycerol 3-phosphate  (cytosol)

44. Teichoic acid biosynthesis (teichoicacid_rxn)
   CDPglycerol + N-Acetyl-beta-D-mannosaminyl-1,4-N-acetyl-D- glucosaminyldiphosphoundecaprenol → Teichoic acid + CMP  (cytosol)

45. Gram positive cell wall biosynthesis (GmPos_cellwall)
   0.05 Teichoic acid + 1.5 generic peptidoglycan (mass) → Cell Wall polymer  (cytosol)

46. Myristicoyl-CoA desaturase (n-C14:0CoA -> n-C14:1CoA) (rxn09460_c)
   NADPH + O2 + 2 H+ + Myristoyl-CoA ⇌ 2 H2O + NADP + Tetradecenoyl-CoA  (cytosol)

47. Fatty acid oxidation (double bond on odd num. carbon), peroxisomal (rxn09471_c)
   Tetradecenoyl-CoA + 6 H2O + 6 NAD + 5 O2 + 6 CoA ⇌ 6 NADH + 7 Acetyl-CoA + 5 H2O2 + 7 H+  (cytosol)

48. fatty acid oxidation (tetradecansoyl-CoA), peroxisomal (rxn09463_c)
   3 H2O + 3 NAD + 3 O2 + 3 CoA + Lignoceroyl-CoA ⇌ 3 NADH + 3 Acetyl-CoA + 3 H2O2 + 3 H+ + strcoa  (cytosol)

49. stearoyl-1-acylglycerol-3-phosphate O-acyltransferase (rxn10213_c), EC 2.3.1.51
   strcoa + 1-octadecanoyl-sn-glycerol 3-phosphate + H+ ⇌ 1,2-dioctadecanoyl-sn-glycerol 3-phosphate + CoA  (cytosol)

50. cardiolipin hydrolase (periplasm, n-C18:0) (rxn08224_c)
   cardiolipin tetraoctadecanoyl + H2O ⇌ 1,2-dioctadecanoyl-sn-glycerol 3-phosphate + Phosphatidylglycerol dioctadecanoyl  (cytosol)

51. cardiolipin synthase (periplasmic, n-C18:0) (rxn08231_c)
   2 Phosphatidylglycerol dioctadecanoyl ⇌ cardiolipin tetraoctadecanoyl + Glycerol  (cytosol)

52. Lipid composition (lipid_rxn)
   0.005 Phosphatidylglycerophosphate ditetradecanoyl + 0.005 Phosphatidylglycerophosphate dihexadecanoyl + 0.005 Diglucosyl-1,2 dipalmitoylglycerol + 0.005 Diglucosyl-1,2 dimyristoylglycerol + 0.005 Monoglucosyl-1,2 dipalmitoylglycerol + 0.005 Monoglucosyl-1,2 dimyristoylglycerol + 0.005 Phosphatidylglycerol dioctadecanoyl → Lipid  (cytosol)

53. Hydrogen-sulfide:ferredoxin oxidoreductase (rxn11987_c), EC 1.8.7.1
   3 H2O + Selenide + 6 Oxidizedferredoxin ⇌ 7 H+ + Selenite + 6 Reducedferredoxin  (cytosol)

54. Hydrogen selenide:NADP+ oxidoreductase (rxn06418_c), EC 1.8.1.2
   3 H2O + 3 NADPH + Selenide ⇌ 3 NADP + 10 H+ + Selenite  (cytosol)

55. AcylCarrierProteinSynthase (rxn21132_c)
   H2O + CoA → Adenosine 3-5-bisphosphate + 2 H+ + Phosphopantetheine  (cytosol)

56. 3'(2'),5'-BISPHOSPHATE-NUCLEOTIDASE-RXN (rxn32810_c), EC 3.1.3.7
   H2O + Adenosine 3-5-bisphosphate → Phosphate + AMP  (cytosol)
   Genes: dal:Dalk_2742 or gva:HMPREF0424_0442 or kst:KSMBR1_2007

57. UTP:D-fructose-6-phosphate 1-phosphotransferase (rxn15065_c), EC 2.7.1.11
   UTP + 6-O-phosphonato-beta-D-fructofuranose ⇌ UDP + H+ + 1,6-di-O-phosphonato-beta-D-fructofuranose  (cytosol)

58. Utp-Monosaccharide-1-Phosphate Uridylyltransferase (rxn35670_c), EC 2.7.7.64
   UTP + N-Acetyl-D-glucosamine1-phosphate ⇌ PPi + UDP-N-acetyl-D-mannosamine  (cytosol)

59. Decaprenyl diphosphate synthase (rxn39069_c)
   7 Isopentenyldiphosphate + Farnesyldiphosphate ⇌ (E,E,E,E,E,E,E,Z,Z) Decaprenyl diphosphate + 7 PPi + 7 H+  (cytosol)

60. undecaprenyl-diphosphate synthase (rxn30323_c)
   (E,E,E,E,E,E,E,Z,Z) Decaprenyl diphosphate + Isopentenyldiphosphate ⇌ PPi + H+ + Bactoprenyl diphosphate  (cytosol)

61. RXN-12641 (rxn23068_c), EC 1.1.1.-
   DIHYDRO-SPHINGOSINE + NAD ⇌ 3-Dehydrosphinganine + NADH + H+  (cytosol)

62. myristoyl-UDP-glucosyltransferase (monoglucosyl) (rxn10281_c)
   1,2-Diacyl-sn-glycerol ditetradecanoyl + UDP-glucose ⇌ UDP + Monoglucosyl-1,2 dimyristoylglycerol  (cytosol)

63. myristoyl-UDP-glucosyltransferase (diglucosyl) (rxn10272_c)
   UDP-glucose + Monoglucosyl-1,2 dimyristoylglycerol ⇌ UDP + Diglucosyl-1,2 dimyristoylglycerol  (cytosol)

64. 5',5'''-P-1,P-4-tetraphosphate phosphorylase (rxn12854_c)
   ADP + GTP + H+ ⇌ H2O + Phosphate + AppppA  (cytosol)

65. Ornithine Ketoacid Aminotransferase (rxn38908_c), EC 2.6.1.13
   Ornithine + p-hydroxyphenylpyruvate ⇌ L-Tyrosine + L-Glutamate5-semialdehyde  (cytosol)

66. fatty-acid--CoA ligase (n-C24:0), peroxisomal (rxn09446_c)
   tetracosanoate + ATP + CoA → Lignoceroyl-CoA + PPi + AMP + H+  (cytosol)

67. UDP-N-acetylmuramate:L-alanyl-gamma-D-glutamyl-meso-diaminopimelate-D-alanine ligase (rxn09360_c)
   ATP + UDP-MurNAc + L-alanine-D-glutamate-meso-2,6-diaminoheptanedioate-D-alanine ⇌ ADP + Phosphate + H+ + UDP-N-acetylmuramoyl-L-alanyl-D-gamma-glutamyl-meso-2,6-diaminopimelate-D-alanine  (cytosol)

68. UDP-N-acetylmuramoyl-L-alanyl-D-gamma-glutamyl-meso-2,6-diaminopimelate-D-alanine L,D-carboxypeptidase (rxn09359_c)
   UDP-N-acetylmuramoyl-L-alanyl-D-gamma-glutamyl-meso-2,6-diaminopimelate-D-alanine + H2O ⇌ D-Alanine + UDP-N-acetylmuramoyl-L-alanyl-D-gamma-glutamyl-meso-2-6-diaminopimelate  (cytosol)

69. Glycerol-3-Phosphate: Acyl-Coa Acyltransferase (16:0) (rxn10202_c), EC 2.3.1.15
   H+ + Glycerol-3-phosphate + Palmitoyl-CoA ⇌ CoA + 1-hexadecanoyl-sn-glycerol 3-phosphate  (cytosol)

70. palmitoyl-1-acylglycerol-3-phosphate O-acyltransferase (rxn10211_c), EC 2.3.1.51
   1-hexadecanoyl-sn-glycerol 3-phosphate + Palmitoyl-CoA ⇌ 1,2-dihexadecanoyl-sn-glycerol 3-phosphate + CoA  (cytosol)

71. diacylglycerol kinase (n-C16:0) (rxn34879_c), EC 2.7.1.107
   1,2-Diacyl-sn-glycerol dihexadecanoyl + ATP ⇌ ADP + 1,2-dihexadecanoyl-sn-glycerol 3-phosphate  (cytosol)

72. CDP-Diacylglycerol pyrophostatase (n-C16:0) (rxn08202_c), EC 3.6.1.26
   CDP-1,2-dihexadecanoylglycerol + H2O ⇌ CMP + H+ + 1,2-dihexadecanoyl-sn-glycerol 3-phosphate  (cytosol)

73. Phosphatidylglycerol synthase (n-C16:0) (rxn09111_c), EC 2.7.8.5
   CDP-1,2-dihexadecanoylglycerol + Glycerol-3-phosphate ⇌ CMP + Phosphatidylglycerophosphate dihexadecanoyl  (cytosol)

74. Fructoselysine Kinase (rxn08532_c)
   ATP + fructoselysine ⇌ ADP + fructoselysine Phosphate  (cytosol)

75. Fructoselysine phosphate deglycase (rxn08530_c)
   fructoselysine Phosphate + H2O ⇌ L-Lysine + H+ + D-glucose-6-phosphate  (cytosol)

76. SPHINGANINE-KINASE-RXN (rxn38711_c), EC 2.7.1.91
   ATP + DIHYDRO-SPHINGOSINE ⇌ ADP + H+ + Sphinganine 1-phosphate  (cytosol)

77. Biotin synthase (rxn12868_c)
   Dethiobiotin + H2O + ATP + 2 NAD + H2S → 2 NADH + PPi + AMP + 3 H+ + BIOT  (cytosol)

78. protoporphyrinogen oxidase anaerobic (rxn13893_c)
   ProtoporphyrinogenIX ⇌ 6 H+ + Protoporphyrin  (cytosol)

79. Protoporphyrinogen oxidase (rxn28460_c), EC 1.3.3.4
   3 O2 + 6 H+ + ProtoporphyrinogenIX ⇌ 6 H2O + Protoporphyrin  (cytosol)

80. rxn41598_c, EC 1.18.6.2
   40 H2O + 40 ATP + N2 + 12 Reduced-ferredoxins ⇌ 40 ADP + 40 Phosphate + 2 NH3 + 26 H+ + 3 H2 + 12 Oxidized-ferredoxins  (cytosol)

81. palmitoyl-UDP-glucosyltransferase (monoglucosyl) (rxn10280_c)
   UDP-glucose + 1,2-Diacyl-sn-glycerol dihexadecanoyl ⇌ UDP + Monoglucosyl-1,2 dipalmitoylglycerol  (cytosol)

82. palmitoyl-UDP-glucosyltransferase (diglucosyl) (rxn10271_c)
   UDP-glucose + Monoglucosyl-1,2 dipalmitoylglycerol ⇌ UDP + Diglucosyl-1,2 dipalmitoylglycerol  (cytosol)

83. Pyridoxal 5'-Phosphate Synthase (Glutamine Hydrolyzing) (rxn23024_c), EC 4.3.3.6
   NH3 + ribose-5-phosphate + Glyceraldehyde3-phosphate → 4 H2O + Phosphate + Pyridoxal phosphate + H+  (cytosol)

84. Phosphatidylglycerol synthase (n-C14:0) (rxn09109_c), EC 2.7.8.5
   Glycerol-3-phosphate + CDP-1,2-ditetradecanoylglycerol ⇌ CMP + Phosphatidylglycerophosphate ditetradecanoyl  (cytosol)

85. Peptidoglycan synthesis (peptidoglycan_rxn)
   Undecaprenyl-diphospho-N-acetylmuramoyl-(N-acetylglucosamine)-L-alanyl-gamma-D-glutamyl-L-lysyl-D-alanyl-D-alanine + Undecaprenyl-diphospho-N-acetylmuramoyl--N-acetylglucosamine-L-ala-D-glu-meso-2-6-diaminopimeloyl-D-ala-D-ala + 4 ATP + H2O → generic peptidoglycan (mass) + Bactoprenyl diphosphate + 0.5 D-Alanine + 4 ADP + 4 Phosphate  (cytosol)

86. rxn41610_c
   Phosphate + Celloheptaose ⇌ Maltohexaose + Glucose-1-phosphate  (cytosol)

87. Maltodextrin phosphorylase (maltopentaose) (rxn08941_c)
   Maltopentaose + Phosphate ⇌ Maltotetraose + Glucose-1-phosphate  (cytosol)

88. Maltodextrin phosphorylase (maltohexaose) (rxn08942_c)
   Phosphate + Maltohexaose ⇌ Glucose-1-phosphate + Maltopentaose  (cytosol)

89. (E)-Octaprenyl-Diphosphate:Isopentenyl-Diphosphate Octaprenyltranstransferase (rxn05028_c), EC 2.5.1.-, 2.5.1.84, 2.5.1.85
   Isopentenyldiphosphate + Farnesylfarnesylgeraniol → Solanesyl diphosphate + PPi + H+  (cytosol)

90. OPPSYN-RXN (rxn38904_c), EC 2.5.1.-
   Solanesyl diphosphate + Isopentenyldiphosphate → PPi + H+ + (2E,6E,10E,14E,18E,22E,26E,30E,34E)-3,7,11,15,19,23,27,31,35,39-decamethyltetraconta-2,6,10,14,18,22,26,30,34,38-decaen-1-yl diphosphate  (cytosol)

91. undecaprenyl-diphosphate synthase (rxn30322_c)
   (2E,6E,10E,14E,18E,22E,26E,30E,34E)-3,7,11,15,19,23,27,31,35,39-decamethyltetraconta-2,6,10,14,18,22,26,30,34,38-decaen-1-yl diphosphate + Isopentenyldiphosphate → PPi + H+ + Bactoprenyl diphosphate  (cytosol)